Transport in an organism or community that the file does not name
Subsystem of B. fragilis H1 (complicatedZ/CGP), a genome-scale metabolic model of an organism or community that the file does not name. It holds 71 reactions and 63 genes.
The model file names no subsystems; reactions are grouped by the subsystem or pathway that their identifiers have in BiGG, VMH, KEGG or MetaCyc, so a group may be only a fragment of its pathway.

- PPi [cytosol] + H+ [cytosol] -> PPi [extracellular] + H+ [extracellular]. phosphate ABC transporter permease protein, encoded by PNMNFOCC_01717.
- L-Proline [extracellular] + Na+ [extracellular] <-> L-Proline [cytosol] + Na+ [cytosol]. Na+/Proline-L symporter, encoded by PNMNFOCC_02202.
- H+ [extracellular] + chromate [cytosol] <-> H+ [cytosol] + chromate [extracellular]. chromate transport out via proton antiport (EC 2.A.51.-.-), encoded by PNMNFOCC_02077 or PNMNFOCC_02078.
- H+ [extracellular] + K+ [extracellular] <-> H+ [cytosol] + K+ [cytosol]. potassium irreversible transport via proton symporter (EC 2.A.37.-.-), encoded by PNMNFOCC_00079 or PNMNFOCC_00078.
- H2O [cytosol] + ATP [cytosol] + Phosphate [extracellular] -> ADP [cytosol] + 2 Phosphate [cytosol] + H+ [cytosol]. phosphate-transporting ATPase (EC 3.6.3.27, 3.A.1.7.-, 7.3.2.1), encoded by PNMNFOCC_00144 or PNMNFOCC_00143.
- 0.5 O2 [cytosol] + 2.5 H+ [cytosol] + Ubiquinol-8 [cytosol] -> H2O [cytosol] + 2.5 H+ [extracellular] + Ubiquinone-8 [cytosol]. cytochrome oxidase bo3 (ubiquinol-8: 2.5 protons), encoded by PNMNFOCC_00823.
- H2O [cytosol] + ATP [cytosol] + Butyro-betaine [extracellular] -> ADP [cytosol] + Phosphate [cytosol] + H+ [cytosol] + Butyro-betaine [cytosol]. Butyro-betaine ABC transport, encoded by PNMNFOCC_02063 and PNMNFOCC_02064 and PNMNFOCC_02062.
- H+ [extracellular] + Glucuronate [extracellular] <-> H+ [cytosol] + Glucuronate [cytosol]. D-glucuronate transport via proton symport, reversible (EC 2.A.1.14.-), encoded by PNMNFOCC_00065.
- H+ [extracellular] + XAN [extracellular] <-> H+ [cytosol] + XAN [cytosol]. Xanthine ion-coupled transport (EC 2.A.40.-.-), encoded by PNMNFOCC_01852.
- NADH [cytosol] + 4.5 H+ [cytosol] + Ubiquinone-8 [cytosol] <-> NAD [cytosol] + 3.5 H+ [extracellular] + Ubiquinol-8 [cytosol]. NADH dehydrogenase (ubiquinone-8 & 3.5 protons) (EC 1.6.5.3), encoded by PNMNFOCC_00083 and PNMNFOCC_00089 and PNMNFOCC_00081 and PNMNFOCC_00084 and PNMNFOCC_00083 and PNMNFOCC_00082 and PNMNFOCC_00086 and PNMNFOCC_00087 and PNMNFOCC_00090 and PNMNFOCC_00085 and PNMNFOCC_00088.
- H+ [extracellular] + D-Galacturonate [extracellular] <-> H+ [cytosol] + D-Galacturonate [cytosol]. D-galacturonate transport via proton symport, reversible (EC 2.A.1.14.-), encoded by PNMNFOCC_00065.
- H2O [cytosol] + ATP [cytosol] + K+ [extracellular] -> ADP [cytosol] + Phosphate [cytosol] + H+ [cytosol] + K+ [cytosol]. K(+)-importing ATPase (EC 3.6.3.10, 3.6.3.12, 7.2.2.d), encoded by PNMNFOCC_00321 or PNMNFOCC_00322 or PNMNFOCC_00323.
- H2O [cytosol] + ATP [cytosol] + BET [extracellular] -> ADP [cytosol] + Phosphate [cytosol] + H+ [cytosol] + BET [cytosol]. Glycine betaine transport via ABC system (EC 3.A.1.12.-), encoded by (PNMNFOCC_02063 and PNMNFOCC_02064 and PNMNFOCC_02062) or PNMNFOCC_02062.
- Phosphate [cytosol] + H+ [cytosol] -> Phosphate [extracellular] + H+ [extracellular]. Inorganic phosphate transporter (EC 2.A.20.-.-), encoded by PNMNFOCC_01717.
- H+ [cytosol] + Na+ [extracellular] <-> H+ [extracellular] + Na+ [cytosol]. Proton sodium antiport, encoded by PNMNFOCC_02036 or PNMNFOCC_00445 or PNMNFOCC_02036 or PNMNFOCC_00445.
- Co2+ [cytosol] <-> Co2+ [extracellular]. cobalt (Co+2) transport via diffusion (extracellular to periplasm), encoded by PNMNFOCC_00584.
- 2 H+ [cytosol] + Nitrate [cytosol] + Ubiquinol-8 [cytosol] -> H2O [cytosol] + 2 H+ [extracellular] + Nitrite [cytosol] + Ubiquinone-8 [cytosol]. Nitrate reductase (Ubiquinol-8) (periplasm) (EC 1.7.99.4), encoded by PNMNFOCC_01144.
- 3 H+ [extracellular] + Nitrate [cytosol] + Cytochrome-C-red [cytosol] <-> H2O [cytosol] + Nitrite [cytosol] + Cytochrome-C-ox [cytosol]. Nitrate reductase cytochrome-c type (2 protons translocated), encoded by PNMNFOCC_01144.
- H2O [cytosol] + ATP [cytosol] + ARSENOBETAINE [extracellular] -> ADP [cytosol] + Phosphate [cytosol] + H+ [cytosol] + ARSENOBETAINE [cytosol]. arsenobetaine transport in via ABC system, encoded by PNMNFOCC_02063 and PNMNFOCC_02064 and PNMNFOCC_02062.
- Phosphate [extracellular] + 3 Na+ [extracellular] <-> Phosphate [cytosol] + 3 Na+ [cytosol]. phosphate transport in/out via three Na+ symporter (EC 2.A.58.-.-), encoded by PNMNFOCC_01088.
- 0.5 O2 [cytosol] + 2 H+ [cytosol] + Menaquinol 8 [cytosol] -> H2O [cytosol] + 2 H+ [extracellular] + Menaquinone 8 [cytosol]. cytochrome oxidase bd (menaquinol-8: 2 protons) (periplasm), encoded by PNMNFOCC_00823.
- H2O [cytosol] + ATP [cytosol] + crotonobetaine [extracellular] -> ADP [cytosol] + Phosphate [cytosol] + H+ [cytosol] + crotonobetaine [cytosol]. Crotono-betaine ABC transport, encoded by PNMNFOCC_02063 and PNMNFOCC_02064 and PNMNFOCC_02062.
- H+ [extracellular] + L-Fucose [extracellular] <-> H+ [cytosol] + L-Fucose [cytosol]. L-fucose transport via proton symport, encoded by PNMNFOCC_00608.
- Sulfate [extracellular] + H+ [extracellular] <-> Sulfate [cytosol] + H+ [cytosol]. sulfate transport in via proton symport (EC 2.A.53.-.-), encoded by PNMNFOCC_00866.
- H2O [cytosol] -> H2O [extracellular]. H2Ot5, no gene assigned.
- H2O [cytosol] + ATP [cytosol] + fe3 [extracellular] -> ADP [cytosol] + Phosphate [cytosol] + H+ [cytosol] + fe3 [cytosol]. ATP phosphohydrolase (ferric-ion-transporting) (EC 3.6.3.30, 7.2.2.e), no gene assigned.
- O2 [extracellular] <-> O2 [cytosol]. O2 transport via diffusion, no gene assigned.
- Methanol [extracellular] <-> Methanol [cytosol]. Methanol diffusion, no gene assigned.
- CO2 [extracellular] <-> CO2 [cytosol]. CO2 transporter via diffusion, no gene assigned.
- H+ [extracellular] + Adenosine [extracellular] <-> H+ [cytosol] + Adenosine [cytosol]. ADNt2r, encoded by PNMNFOCC_03657.
- H+ [extracellular] + Fumarate [extracellular] <-> H+ [cytosol] + Fumarate [cytosol]. Transport of dicarboxylates, extracellular (EC 2.A.56.-.-), encoded by PNMNFOCC_02800.
- Urea [extracellular] <-> Urea [cytosol]. Urea transport via facilitate diffusion, encoded by PNMNFOCC_02792.
- 2 H+ [cytosol] + H2 [cytosol] + Ubiquinone-8 [cytosol] -> 2 H+ [extracellular] + Ubiquinol-8 [cytosol]. hydrogenase (ubiquinone-8: 2 protons) (periplasm) (EC 1.18.99.1), encoded by PNMNFOCC_02775.
- Succinate [extracellular] + H+ [extracellular] <-> Succinate [cytosol] + H+ [cytosol]. Transport of succinate, extracellular (EC 2.A.56.-.-), encoded by PNMNFOCC_02800.
- H2O [cytosol] + ATP [cytosol] + Pb [cytosol] -> ADP [cytosol] + Phosphate [cytosol] + H+ [cytosol] + Pb [extracellular]. Lead (Pb+2) ABC transporter, encoded by PNMNFOCC_02643.
- H+ [extracellular] + Deoxyuridine [extracellular] <-> H+ [cytosol] + Deoxyuridine [cytosol]. deoxyuridine transport in via proton symport (periplasm), encoded by PNMNFOCC_03657.
- H2O [cytosol] + ATP [cytosol] + Cd2+ [cytosol] -> ADP [cytosol] + Phosphate [cytosol] + H+ [cytosol] + Cd2+ [extracellular]. Cadmium-translocating P-type ATPase (EC 3.6.3.3, 3.6.3.46, 3.A.3.-.-), encoded by PNMNFOCC_02643.
- H+ [extracellular] + K+ [extracellular] + Cd2+ [cytosol] <-> H+ [cytosol] + K+ [cytosol] + Cd2+ [extracellular]. cadminum transport out via antiport, encoded by PNMNFOCC_04087.
- H2O [cytosol] + ATP [cytosol] + Cbl [extracellular] -> ADP [cytosol] + Phosphate [cytosol] + H+ [cytosol] + Cbl [cytosol]. Cob(1)alamin transport via ABC system (periplasm) (EC 3.6.3.33), encoded by PNMNFOCC_03778 or PNMNFOCC_02472 or PNMNFOCC_02473 or PNMNFOCC_03462 or PNMNFOCC_02474 or PNMNFOCC_03461.
- H+ [extracellular] + Inosine [extracellular] <-> H+ [cytosol] + Inosine [cytosol]. INSt2r, encoded by PNMNFOCC_03657.
- H+ [extracellular] + Cytidine [extracellular] <-> H+ [cytosol] + Cytidine [cytosol]. Transport of cytidine, extracellular, encoded by PNMNFOCC_03657.
- H+ [extracellular] + Thymidine [extracellular] <-> H+ [cytosol] + Thymidine [cytosol]. Transport of thymidine, extracellular, encoded by PNMNFOCC_03657.
- NH3 [extracellular] <-> NH3 [cytosol]. Ammonia transport via diffusion, encoded by PNMNFOCC_04046.
- H+ [extracellular] + Deoxyadenosine [extracellular] <-> H+ [cytosol] + Deoxyadenosine [cytosol]. Transport of deoxyadenosine, extracellular, encoded by PNMNFOCC_03657.
- H+ [extracellular] + Uridine [extracellular] <-> H+ [cytosol] + Uridine [cytosol]. Uridine permease, encoded by PNMNFOCC_03657.
- H+ [extracellular] + Deoxycytidine [extracellular] <-> H+ [cytosol] + Deoxycytidine [cytosol]. Transport of deoxycytidine, extracellular, encoded by PNMNFOCC_03657.
- H2O [cytosol] + ATP [cytosol] + Spermidine [extracellular] -> ADP [cytosol] + Phosphate [cytosol] + H+ [cytosol] + Spermidine [cytosol]. spermidine transport via ABC system (EC 3.6.3.31), encoded by PNMNFOCC_04119 or PNMNFOCC_04122 or PNMNFOCC_04121 or PNMNFOCC_04120.
- H+ [extracellular] + Xylose [extracellular] <-> H+ [cytosol] + Xylose [cytosol]. D-xylose transport in via proton symport, encoded by PNMNFOCC_02407.
- H+ [extracellular] + Deoxyguanosine [extracellular] <-> H+ [cytosol] + Deoxyguanosine [cytosol]. deoxyguanosine transport in via proton symport (periplasm), encoded by PNMNFOCC_03657.
- H2O [cytosol] + ATP [cytosol] + Putrescine [extracellular] -> ADP [cytosol] + Phosphate [cytosol] + H+ [cytosol] + Putrescine [cytosol]. putrescine transport via ABC system (EC 3.6.3.31), encoded by PNMNFOCC_04119 or PNMNFOCC_04122 or PNMNFOCC_04121 or PNMNFOCC_04120.
- H+ [extracellular] + Deoxyinosine [extracellular] <-> H+ [cytosol] + Deoxyinosine [cytosol]. deoxyinosine transport in via proton symport (periplasm), encoded by PNMNFOCC_03657.
- Fe2+ [cytosol] <-> Fe2+ [extracellular]. iron (II) transport via diffusion (extracellular to periplasm), encoded by PNMNFOCC_03300.
- H+ [extracellular] + L-Lactate [extracellular] <-> H+ [cytosol] + L-Lactate [cytosol]. L-lactate reversible transport via proton symport, encoded by PNMNFOCC_03112.
- Mn2+ [extracellular] + H+ [extracellular] -> Mn2+ [cytosol] + H+ [cytosol]. manganese transport in via proton symport (EC 2.A.55.-.-), encoded by PNMNFOCC_03911.
- H+ [extracellular] + Guanosine [extracellular] <-> H+ [cytosol] + Guanosine [cytosol]. Guanosine ion-coupled transport, encoded by PNMNFOCC_03657.
- H2O [cytosol] + ATP [cytosol] + Hg2+ [cytosol] -> ADP [cytosol] + Phosphate [cytosol] + H+ [cytosol] + Hg2+ [extracellular]. Mercury (Hg+2) ABC transporter (periplasm), encoded by PNMNFOCC_02643.
- H+ [extracellular] + D-Malate [extracellular] <-> H+ [cytosol] + D-Malate [cytosol]. D-malate transport in via proton symport, encoded by PNMNFOCC_02800.
- H2O [cytosol] + ATP [cytosol] + Vitamin B12 [extracellular] -> ADP [cytosol] + Phosphate [cytosol] + H+ [cytosol] + Vitamin B12 [cytosol]. Vitamin ABC transport, encoded by PNMNFOCC_02472 or PNMNFOCC_02473 or PNMNFOCC_03462 or PNMNFOCC_02474 or PNMNFOCC_03461.
- H+ [extracellular] + Uracil [extracellular] <-> H+ [cytosol] + Uracil [cytosol]. Uracil permease (EC 2.A.40.-.-), encoded by PNMNFOCC_02515 or PNMNFOCC_02515.
- L-Lysine [cytosol] + H+ [extracellular] <-> L-Lysine [extracellular] + H+ [cytosol]. L-lysine transport out via proton antiport reversible, encoded by PNMNFOCC_03379.
- H+ [extracellular] + Adenine [extracellular] <-> H+ [cytosol] + Adenine [cytosol]. adenine transport in via proton symport, encoded by PNMNFOCC_03657.
- H2O [cytosol] + ATP [cytosol] + Calomide [extracellular] -> ADP [cytosol] + Phosphate [cytosol] + H+ [cytosol] + Calomide [cytosol]. Adenosylcobalamin transport via ABC system (periplasm) (EC 3.6.3.33), encoded by PNMNFOCC_02473 or PNMNFOCC_03462 or PNMNFOCC_02474 or PNMNFOCC_03461 or PNMNFOCC_02472.
- Formate [cytosol] + Oxalate [extracellular] <-> Formate [extracellular] + Oxalate [cytosol]. TRANS-RXN-213.ce, encoded by PNMNFOCC_03604.
- H2O [cytosol] + ATP [cytosol] + Zn2+ [extracellular] -> ADP [cytosol] + Phosphate [cytosol] + Zn2+ [cytosol] + H+ [cytosol]. zinc transport via ABC system (EC 3.A.1.15.-, 7.2.2.s), encoded by PNMNFOCC_00214 or PNMNFOCC_00805 or PNMNFOCC_00804.
- Zn2+ [cytosol] + H+ [extracellular] + K+ [extracellular] <-> Zn2+ [extracellular] + H+ [cytosol] + K+ [cytosol]. ZN2t4, encoded by PNMNFOCC_04087.
- Cl- [cytosol] <-> Cl- [extracellular]. chloride (Cl-1) transport via diffusion (extracellular to periplasm), encoded by PNMNFOCC_01530 or PNMNFOCC_01530.
- H+ [cytosol] + 2 Cl- [extracellular] <-> H+ [extracellular] + 2 Cl- [cytosol]. Chloride/proton antiport, encoded by PNMNFOCC_03438.
- Mg [cytosol] <-> Mg [extracellular]. magnesium transport in/out via permease (no H+) (EC 1.A.35.-.-), encoded by PNMNFOCC_00584.
- H2O [cytosol] + ATP [cytosol] + Mg [extracellular] -> ADP [cytosol] + Phosphate [cytosol] + H+ [cytosol] + Mg [cytosol]. Mg2+-importing ATPase (EC 3.6.3.2, 7.2.2.m), no gene assigned.
- H2O [cytosol] + ATP [cytosol] + Cu2+ [extracellular] -> ADP [cytosol] + Phosphate [cytosol] + Cu2+ [cytosol] + H+ [cytosol]. Copper transport via ABC system, encoded by PNMNFOCC_02643.
- H2O [cytosol] + ATP [cytosol] + Cu2+ [cytosol] -> ADP [cytosol] + Phosphate [cytosol] + Cu2+ [extracellular] + H+ [cytosol]. Copper-transporting ATPase (EC 3.6.3.-, 3.6.3.4, 3.A.3.-.-), encoded by PNMNFOCC_02643.